Organism: Rattus norvegicus
Category: Metabolic
Propagated by homology from PW019143

Description:
A triglyceride (TG, triacylglycerol, TAG, or triacylglyceride) is an ester derived from glycerol and three fatty acids. Triglycerides are the main constituents of body fat in humans and other animals, as well as vegetable fat. They are also present in the blood to enable the bidirectional transference of adipose fat and blood glucose from the liver, and are a major component of human skin oils. (Wikipedia) De novo biosynthesis of triglycerides is also known as the phosphatidic acid pathway, and it is mainly associated with the liver and adipose tissue. All membrane-localized enzymes are coloured dark green in the image. First, dihydroxyacetone phosphate (or glycerone phosphate) from glycolysis is used by the cytosolic enzyme glycerol-3-phosphate dehydrogenase [NAD(+)] to synthesize sn-glycerol 3-phosphate. Second, the mitochondrial outer membrane enzyme glycerol-3-phosphate acyltransferase esterifies an acyl-group to the sn-1 position of sn-glycerol 3-phosphate to form 1-acyl-sn-glycerol 3-phosphate (lysophosphatidic acid or LPA). The next three steps are localized to the endoplasmic reticulum membrane. The enzyme 1-acyl-sn-glycerol-3-phosphate acyltransferase converts LPA into phosphatidic acid (1,2-diacyl-sn-glycerol 3-phosphate) by esterifying an acyl-group to the sn-2 position of the glycerol backbone. Next, magnesium-dependent phosphatidate phosphatase catalyzes the conversion of phosphatidic acid into diacylglycerol. Last, the enzyme diacylglycerol O-acyltransferase synthesizes triacylglycerol from diacylglycerol and a fatty acyl-CoA.

Reactions among these elements:
1. Dihydroxyacetone phosphate + NADH => Glycerol 3-phosphate + NAD; enzyme: Glycerol-3-phosphate dehydrogenase [NAD(+)], cytoplasmic
2. Stearoyl-CoA + Glycerol 3-phosphate => Coenzyme A + LysoPA(18:0/0:0); enzyme: Glycerol-3-phosphate acyltransferase (Gpat2), glycerol-3-phosphate acyltransferase
3. LysoPA(18:0/0:0) + Pentadecanoyl-CoA => Coenzyme A + PA(18:0/15:0); enzyme: 1-Acyl-sn-glycerol-3-phosphate acyltransferase
4. PA(18:0/15:0) + Water => DG(18:0/15:0/0:0) + Phosphate; enzyme: Phosphatidate phosphatase
5. DG(18:0/15:0/0:0) + Palmitoleyl-CoA => TG(18:0/15:0/16:1(9Z)) + Coenzyme A; enzyme: Diacylglycerol O-acyltransferase

Proteins:
Glycerol-3-phosphate dehydrogenase [NAD(+)], cytoplasmic (Gpd1, Q5I0F4)

Metabolites:
Coenzyme A; DG(18:0/15:0/0:0); Dihydroxyacetone phosphate; Glycerol 3-phosphate; Hydrogen Ion; LysoPA(18:0/0:0); NAD; NADH; PA(18:0/15:0); Palmitoleyl-CoA; Pentadecanoyl-CoA; Phosphate; Stearoyl-CoA; TG(18:0/15:0/16:1(9Z)); Water

Pathway: De Novo Triacylglycerol Biosynthesis TG(18:0/15:0/16:1(9Z)) (PW170145)